A KEGG organism pathway
Organism: Proteiniclasticum sp. QWL-01 (Prokaryotes > Bacteria > Clostridia > Proteiniclasticum)
Projected from a reference pathway through KEGG orthologs, so not all of it need apply to this organism.
Only part of this genome's gene assignments is listed here. (part 2 of 4)

[Reaction sequence 17]
2. O-Acetyl-L-serine + Hydrogen sulfide <=> L-Cysteine. O-Acetyl-L-serine + Hydrogen sulfide <=> L-Cysteine + Acetate (R00897, EC 2.5.1.47). Catalysed by cysteine synthase: cysK (P6M73_02545).

[Reaction sequence 18 (genes listed for only part of it)]
1. IMP <=> N6-(1,2-Dicarboxyethyl)-AMP. Reaction R01135.
2. N6-(1,2-Dicarboxyethyl)-AMP <=> AMP. N6-(1,2-Dicarboxyethyl)-AMP <=> Fumarate + AMP (R01083, EC 4.3.2.2). Catalysed by adenylosuccinate lyase: purB (P6M73_09290).
3. AMP => ADP. Reaction R00127 or R00333.
4. ADP <=> ATP. ATP + NDP <=> ADP + Nucleoside triphosphate (R00331, EC 2.7.4.6). Catalysed by nucleoside-diphosphate kinase: ndk (P6M73_12475).

[Reaction sequence 19 (genes listed for only part of it)]
1. L-Glutamate <=> L-Glutamyl 5-phosphate. ATP + L-Glutamate <=> ADP + L-Glutamyl 5-phosphate (R00239, EC 2.7.2.11). Catalysed by glutamate 5-kinase: proB (P6M73_12780).
2. L-Glutamyl 5-phosphate <=> L-Glutamate 5-semialdehyde. Reaction R03313.
3. L-Glutamate 5-semialdehyde <=> (S)-1-Pyrroline-5-carboxylate. L-Glutamate 5-semialdehyde <=> (S)-1-Pyrroline-5-carboxylate + H2O (R03314). Non-enzymatic.
4. (S)-1-Pyrroline-5-carboxylate <=> L-Proline. L-Proline + NADP+ <=> (S)-1-Pyrroline-5-carboxylate + NADPH + H+ (R01251, EC 1.5.1.2). Catalysed by pyrroline-5-carboxylate reductase: proC (P6M73_11780).

[Reaction sequence 20]
1. Acetyl-CoA <=> Acetyl phosphate. Acetyl-CoA + Orthophosphate <=> CoA + Acetyl phosphate (R00230, EC 2.3.1.8). Catalysed by phosphate acetyltransferase: pta (P6M73_07265).
2. Acetyl phosphate <=> Acetate. ATP + Acetate <=> ADP + Acetyl phosphate (R00315, EC 2.7.2.1). Catalysed by acetate kinase: P6M73_07270.

[Reaction sequence 21]
1. Starch <=> D-Glucose 1-phosphate. Starch + Orthophosphate <=> Amylose + D-Glucose 1-phosphate (R02111, EC 2.4.1.1). Catalysed by 4-alpha-glucanotransferase: malQ (P6M73_00895); pullulanase: pulA (P6M73_12320).
2. D-Glucose 1-phosphate <=> D-Glucose 6-phosphate (R08639, EC 5.4.2.2). Catalysed by phosphoglucomutase: P6M73_09330.

[Reaction sequence 22 (genes listed for only part of it)]
1. Pyruvate <=> (S)-2-Acetolactate. (S)-2-Acetolactate + CO2 <=> 2 Pyruvate (R00226, EC 2.2.1.6). Catalysed by acetolactate synthase I/II/III large subunit: ilvB.
2. (S)-2-Acetolactate <=> 3-Hydroxy-3-methyl-2-oxobutanoic acid (R05071, EC 1.1.1.86). Catalysed by ketol-acid reductoisomerase: ilvC (P6M73_07420).
3. 3-Hydroxy-3-methyl-2-oxobutanoic acid => (R)-2,3-Dihydroxy-3-methylbutanoate. (R)-2,3-Dihydroxy-3-methylbutanoate + NADP+ <=> 3-Hydroxy-3-methyl-2-oxobutanoic acid + NADPH + H+ (R04440, EC 1.1.1.86). Catalysed by ketol-acid reductoisomerase: ilvC.
- Alternative to steps 2-3: (S)-2-Acetolactate => (R)-2,3-Dihydroxy-3-methylbutanoate. (R)-2,3-Dihydroxy-3-methylbutanoate + NADP+ <=> (S)-2-Acetolactate + NADPH + H+ (R04439, EC 1.1.1.86). Catalysed by ketol-acid reductoisomerase: ilvC.
4. (R)-2,3-Dihydroxy-3-methylbutanoate <=> 3-Methyl-2-oxobutanoic acid. (R)-2,3-Dihydroxy-3-methylbutanoate <=> 3-Methyl-2-oxobutanoic acid + H2O (R04441, EC 4.2.1.9). Catalysed by dihydroxy-acid dehydratase: ilvD (P6M73_07425).
5. 3-Methyl-2-oxobutanoic acid <=> L-Valine. Reaction R01214.
6. New starting compound: 2-Oxobutanoate <=> (S)-2-Aceto-2-hydroxybutanoate. Pyruvate + 2-Oxobutanoate <=> (S)-2-Aceto-2-hydroxybutanoate + CO2 (R08648, EC 2.2.1.6). Catalysed by acetolactate synthase I/II/III large subunit: ilvB.
7. (S)-2-Aceto-2-hydroxybutanoate <=> (R)-3-Hydroxy-3-methyl-2-oxopentanoate (R05069, EC 1.1.1.86). Catalysed by ketol-acid reductoisomerase: ilvC.
8. (R)-3-Hydroxy-3-methyl-2-oxopentanoate => (R)-2,3-Dihydroxy-3-methylpentanoate. (R)-2,3-Dihydroxy-3-methylpentanoate + NADP+ <=> (R)-3-Hydroxy-3-methyl-2-oxopentanoate + NADPH + H+ (R05068, EC 1.1.1.86). Catalysed by ketol-acid reductoisomerase: ilvC.
9. (R)-2,3-Dihydroxy-3-methylpentanoate <=> (S)-3-Methyl-2-oxopentanoic acid. (R)-2,3-Dihydroxy-3-methylpentanoate <=> (S)-3-Methyl-2-oxopentanoic acid + H2O (R05070, EC 4.2.1.9). Catalysed by dihydroxy-acid dehydratase: ilvD.
10. (S)-3-Methyl-2-oxopentanoic acid <=> L-Isoleucine. Reaction R02199.

[Reaction sequence 23 (genes listed for only part of it)]
1. Uroporphyrinogen III <=> Precorrin 2. Reaction R03194.
2. Precorrin 2 <=> Sirohydrochlorin. Reaction R03947.
3. Sirohydrochlorin <=> Cobalt-sirohydrochlorin. Reaction R05807.
4. Cobalt-sirohydrochlorin <=> Cobalt-factor III. Cobalt-sirohydrochlorin + S-Adenosyl-L-methionine <=> Cobalt-factor III + S-Adenosyl-L-homocysteine (R05808, EC 2.1.1.151). Catalysed by precorrin-2/cobalt-factor-2 C20-methyltransferase: cobI (P6M73_15960).
5. Cobalt-factor III <=> Cobalt-precorrin 4. S-Adenosyl-L-methionine + Cobalt-factor III + Reduced acceptor <=> S-Adenosyl-L-homocysteine + Cobalt-precorrin 4 + Acceptor (R11580, EC 2.1.1.272). Catalysed by precorrin-3B C17-methyltransferase / cobalt-factor III methyltransferase: cobJ (P6M73_15915).
6. Cobalt-precorrin 4 <=> Cobalt-precorrin 5A. Cobalt-precorrin 4 + S-Adenosyl-L-methionine <=> Cobalt-precorrin 5A + S-Adenosyl-L-homocysteine (R05810, EC 2.1.1.271). Catalysed by precorrin-4/cobalt-precorrin-4 C11-methyltransferase: cobM (P6M73_15925).
7. Cobalt-precorrin 5A <=> Cobalt-precorrin 5B. Cobalt-precorrin 5A + H2O <=> Cobalt-precorrin 5B + Acetaldehyde (R07772, EC 3.7.1.12). Catalysed by cobalt-precorrin 5A hydrolase: P6M73_15920.
8. Cobalt-precorrin 5B <=> Cobalt-precorrin 6. Cobalt-precorrin 5B + S-Adenosyl-L-methionine <=> Cobalt-precorrin 6 + S-Adenosyl-L-homocysteine (R07773, EC 2.1.1.195). Catalysed by cobalt-precorrin-5B (C1)-methyltransferase: cbiD (P6M73_15930).
9. Cobalt-precorrin 6 <=> Cobalt-dihydro-precorrin 6. Cobalt-precorrin 6 + NADH + H+ <=> Cobalt-dihydro-precorrin 6 + NAD+ (R05812, EC 1.3.1.106). Catalysed by precorrin-6A/cobalt-precorrin-6A reductase: cobK (P6M73_15910).
10. Cobalt-dihydro-precorrin 6 <=> Cobalt-precorrin 7. Cobalt-dihydro-precorrin 6 + S-Adenosyl-L-methionine <=> Cobalt-precorrin 7 + S-Adenosyl-L-homocysteine + CO2 (R07774, EC 2.1.1.196). Catalysed by precorrin-6B C5,15-methyltransferase / cobalt-precorrin-6B C5,C15-methyltransferase: cbiT (P6M73_15905).
11. Cobalt-precorrin 7 <=> Cobalt-precorrin 8. Cobalt-precorrin 7 + S-Adenosyl-L-methionine <=> Cobalt-precorrin 8 + S-Adenosyl-L-homocysteine (R07775, EC 2.1.1.289). Catalysed by precorrin-6B C5,15-methyltransferase / cobalt-precorrin-6B C5,C15-methyltransferase: cbiT.
12. Cobalt-precorrin 8 <=> Cobyrinate. Reaction R05814.
13. Cobyrinate <=> Cob(II)yrinate a,c diamide. Cobyrinate + 2 L-Glutamine + 2 ATP + 2 H2O <=> Cob(II)yrinate a,c diamide + 2 L-Glutamate + 2 ADP + 2 Orthophosphate (R05815, EC 6.3.5.11). Catalysed by cobyrinic acid a,c-diamide synthase: P6M73_15900.

[Reaction sequence 24 (genes listed for only part of it)]
1. 5-Phospho-alpha-D-ribose 1-diphosphate + L-Glutamine <=> 5-Phosphoribosylamine. 5-Phosphoribosylamine + Diphosphate + L-Glutamate <=> L-Glutamine + 5-Phospho-alpha-D-ribose 1-diphosphate + H2O (R01072, EC 2.4.2.14). Catalysed by amidophosphoribosyltransferase: purF (P6M73_09590).
2. 5-Phosphoribosylamine <=> 5'-Phosphoribosylglycinamide. ATP + 5-Phosphoribosylamine + Glycine <=> ADP + Orthophosphate + 5'-Phosphoribosylglycinamide (R04144, EC 6.3.4.13). Catalysed by phosphoribosylamine---glycine ligase: purD (P6M73_09570).
3. 5'-Phosphoribosylglycinamide <=> 5'-Phosphoribosyl-N-formylglycinamide. 10-Formyltetrahydrofolate + 5'-Phosphoribosylglycinamide <=> Tetrahydrofolate + 5'-Phosphoribosyl-N-formylglycinamide (R04325, EC 2.1.2.2). Catalysed by phosphoribosylglycinamide formyltransferase 1: P6M73_09580.
4. 5'-Phosphoribosyl-N-formylglycinamide <=> 2-(Formamido)-N1-(5'-phosphoribosyl)acetamidine. Reaction R04463.
5. 2-(Formamido)-N1-(5'-phosphoribosyl)acetamidine <=> Aminoimidazole ribotide. ATP + 2-(Formamido)-N1-(5'-phosphoribosyl)acetamidine <=> ADP + Orthophosphate + Aminoimidazole ribotide (R04208, EC 6.3.3.1). Catalysed by phosphoribosylformylglycinamidine cyclo-ligase: purM (P6M73_09585).
6. Aminoimidazole ribotide <=> 5-Carboxyamino-1-(5-phospho-D-ribosyl)imidazole. Reaction R07404.
7. 5-Carboxyamino-1-(5-phospho-D-ribosyl)imidazole <=> 1-(5-Phospho-D-ribosyl)-5-amino-4-imidazolecarboxylate (R07405, EC 5.4.99.18). Catalysed by 5-(carboxyamino)imidazole ribonucleotide mutase: purE (P6M73_09600).
8. 1-(5-Phospho-D-ribosyl)-5-amino-4-imidazolecarboxylate <=> 1-(5'-Phosphoribosyl)-5-amino-4-(N-succinocarboxamide)-imidazole. Reaction R04591.
9. 1-(5'-Phosphoribosyl)-5-amino-4-(N-succinocarboxamide)-imidazole <=> 1-(5'-Phosphoribosyl)-5-amino-4-imidazolecarboxamide. 1-(5'-Phosphoribosyl)-5-amino-4-(N-succinocarboxamide)-imidazole <=> Fumarate + 1-(5'-Phosphoribosyl)-5-amino-4-imidazolecarboxamide (R04559, EC 4.3.2.2). Catalysed by adenylosuccinate lyase: purB.
10. 1-(5'-Phosphoribosyl)-5-amino-4-imidazolecarboxamide <=> 1-(5'-Phosphoribosyl)-5-formamido-4-imidazolecarboxamide. 10-Formyltetrahydrofolate + 1-(5'-Phosphoribosyl)-5-amino-4-imidazolecarboxamide <=> Tetrahydrofolate + 1-(5'-Phosphoribosyl)-5-formamido-4-imidazolecarboxamide (R04560, EC 2.1.2.3). Catalysed by phosphoribosylaminoimidazolecarboxamide formyltransferase / IMP cyclohydrolase: purH (P6M73_09575).
11. 1-(5'-Phosphoribosyl)-5-formamido-4-imidazolecarboxamide <=> IMP. IMP + H2O <=> 1-(5'-Phosphoribosyl)-5-formamido-4-imidazolecarboxamide (R01127, EC 3.5.4.10). Catalysed by phosphoribosylaminoimidazolecarboxamide formyltransferase / IMP cyclohydrolase: purH.

[Reaction sequence 25 (genes listed for only part of it)]
1. D-Glyceraldehyde 3-phosphate + Pyruvate <=> 1-Deoxy-D-xylulose 5-phosphate. Pyruvate + D-Glyceraldehyde 3-phosphate <=> 1-Deoxy-D-xylulose 5-phosphate + CO2 (R05636, EC 2.2.1.7). Catalysed by 1-deoxy-D-xylulose-5-phosphate synthase: dxs (P6M73_08865).
2. 1-Deoxy-D-xylulose 5-phosphate <=> 2-C-Methyl-D-erythritol 4-phosphate. 2-C-Methyl-D-erythritol 4-phosphate + NADP+ <=> 1-Deoxy-D-xylulose 5-phosphate + NADPH + H+ (R05688, EC 1.1.1.267). Catalysed by 1-deoxy-D-xylulose-5-phosphate reductoisomerase: dxr (P6M73_07525).
3. 2-C-Methyl-D-erythritol 4-phosphate <=> 4-(Cytidine 5'-diphospho)-2-C-methyl-D-erythritol. 2-C-Methyl-D-erythritol 4-phosphate + CTP <=> 4-(Cytidine 5'-diphospho)-2-C-methyl-D-erythritol + Diphosphate (R05633, EC 2.7.7.60). Catalysed by 2-C-methyl-D-erythritol 4-phosphate cytidylyltransferase: ispD (P6M73_01850).
4. 4-(Cytidine 5'-diphospho)-2-C-methyl-D-erythritol <=> 2-Phospho-4-(cytidine 5'-diphospho)-2-C-methyl-D-erythritol. 4-(Cytidine 5'-diphospho)-2-C-methyl-D-erythritol + ATP <=> 2-Phospho-4-(cytidine 5'-diphospho)-2-C-methyl-D-erythritol + ADP (R05634, EC 2.7.1.148). Catalysed by 4-diphosphocytidyl-2-C-methyl-D-erythritol kinase: ispE (P6M73_06315).
5. 2-Phospho-4-(cytidine 5'-diphospho)-2-C-methyl-D-erythritol <=> 2-C-Methyl-D-erythritol 2,4-cyclodiphosphate. 2-Phospho-4-(cytidine 5'-diphospho)-2-C-methyl-D-erythritol <=> 2-C-Methyl-D-erythritol 2,4-cyclodiphosphate + CMP (R05637, EC 4.6.1.12). Catalysed by 2-C-methyl-D-erythritol 2,4-cyclodiphosphate synthase: ispF (P6M73_13680).
6. 2-C-Methyl-D-erythritol 2,4-cyclodiphosphate <=> 1-Hydroxy-2-methyl-2-butenyl 4-diphosphate. 2-C-Methyl-D-erythritol 2,4-cyclodiphosphate + 2 Reduced ferredoxin <=> 1-Hydroxy-2-methyl-2-butenyl 4-diphosphate + H2O + 2 Oxidized ferredoxin (R08689, EC 1.17.7.1). Catalysed by (E)-4-hydroxy-3-methylbut-2-enyl-diphosphate synthase: ispG (P6M73_07535). Alternatively: 1-Hydroxy-2-methyl-2-butenyl 4-diphosphate + H2O + Oxidized flavodoxin <=> 2-C-Methyl-D-erythritol 2,4-cyclodiphosphate + Reduced flavodoxin (R10859, EC 1.17.7.3). Catalysed by (E)-4-hydroxy-3-methylbut-2-enyl-diphosphate synthase: ispG.
7. 1-Hydroxy-2-methyl-2-butenyl 4-diphosphate <=> Isopentenyl diphosphate. 1-Hydroxy-2-methyl-2-butenyl 4-diphosphate + 2 Reduced ferredoxin + 2 H+ <=> Isopentenyl diphosphate + 2 Oxidized ferredoxin + H2O (R05884, EC 1.17.7.4). Catalysed by 4-hydroxy-3-methylbut-2-en-1-yl diphosphate reductase: ispH (P6M73_08950).
8. Isopentenyl diphosphate <=> Dimethylallyl diphosphate. Reaction R01123.

[Reaction sequence 26 (genes listed for only part of it)]
1. Sulfur-carrier protein <=> Adenylyl-[sulfur-carrier protein]. Sulfur-carrier protein + ATP <=> Adenylyl-[sulfur-carrier protein] + Diphosphate (R07459, EC 2.7.7.73). Catalysed by sulfur carrier protein ThiS adenylyltransferase: thiF (P6M73_04765).
2. Adenylyl-[sulfur-carrier protein] <=> Thiocarboxy-[sulfur-carrier protein]. [Enzyme]-S-sulfanylcysteine + Adenylyl-[sulfur-carrier protein] + Reduced acceptor <=> AMP + Thiocarboxy-[sulfur-carrier protein] + [Enzyme]-cysteine + Acceptor (R07461, EC 2.8.1.4). Catalysed by tRNA uracil 4-sulfurtransferase: thiI (P6M73_12180).
3. New starting compound: L-Tyrosine <=> Iminoglycine. L-Tyrosine + S-Adenosyl-L-methionine + Reduced acceptor <=> Iminoglycine + 4-Cresol + 5'-Deoxyadenosine + L-Methionine + Acceptor (R10246, EC 4.1.99.19). Catalysed by 2-iminoacetate synthase: thiH (P6M73_04775), hydG (P6M73_16510).
4. 1-Deoxy-D-xylulose 5-phosphate + Iminoglycine + Thiocarboxy-[sulfur-carrier protein] <=> 2-[(2R,5Z)-2-Carboxy-4-methylthiazol-5(2H)-ylidene]ethyl phosphate. 1-Deoxy-D-xylulose 5-phosphate + Iminoglycine + Thiocarboxy-[sulfur-carrier protein] <=> 2-[(2R,5Z)-2-Carboxy-4-methylthiazol-5(2H)-ylidene]ethyl phosphate + Sulfur-carrier protein + 2 H2O (R10247, EC 2.8.1.10). Catalysed by thiazole synthase: P6M73_04770.
5. 2-[(2R,5Z)-2-Carboxy-4-methylthiazol-5(2H)-ylidene]ethyl phosphate <=> 2-(2-Carboxy-4-methylthiazol-5-yl)ethyl phosphate. Reaction R09977.
6. New starting compound: Aminoimidazole ribotide <=> 4-Amino-2-methyl-5-(phosphooxymethyl)pyrimidine. Aminoimidazole ribotide + S-Adenosyl-L-methionine <=> 4-Amino-2-methyl-5-(phosphooxymethyl)pyrimidine + 5'-Deoxyadenosine + L-Methionine + Formate + CO (R03472, EC 4.1.99.17). Catalysed by phosphomethylpyrimidine synthase: thiC (P6M73_13940).
7. 4-Amino-2-methyl-5-(phosphooxymethyl)pyrimidine <=> 4-Amino-5-hydroxymethyl-2-methylpyrimidine diphosphate. Reaction R04509 (thiD), as in step 3 of reaction sequence 16.
8. 4-Amino-5-hydroxymethyl-2-methylpyrimidine diphosphate + 2-(2-Carboxy-4-methylthiazol-5-yl)ethyl phosphate <=> Thiamin monophosphate. Reaction R10712.
9. Thiamin monophosphate <=> Thiamin diphosphate. Reaction R00617.

[Reaction sequence 27 (genes listed for only part of it)]
1. Malonyl-[acyl-carrier protein] <=> Malonyl-[acp] methyl ester. Reaction R09543.
2. Malonyl-[acp] methyl ester <=> 3-Ketoglutaryl-[acp] methyl ester. Malonyl-[acp] methyl ester + Malonyl-[acyl-carrier protein] <=> 3-Ketoglutaryl-[acp] methyl ester + CO2 + Acyl-carrier protein (R10115, EC 2.3.1.179). Catalysed by 3-oxoacyl-[acyl-carrier-protein] synthase II: fabF.
3. 3-Ketoglutaryl-[acp] methyl ester <=> 3-Hydroxyglutaryl-[acp] methyl ester. 3-Ketoglutaryl-[acp] methyl ester + NADPH + H+ <=> 3-Hydroxyglutaryl-[acp] methyl ester + NADP+ (R10116, EC 1.1.1.100). Catalysed by 3-oxoacyl-[acyl-carrier protein] reductase: fabG, P6M73_09555.
4. 3-Hydroxyglutaryl-[acp] methyl ester <=> Enoylglutaryl-[acp] methyl ester. 3-Hydroxyglutaryl-[acp] methyl ester <=> Enoylglutaryl-[acp] methyl ester + H2O (R10117, EC 4.2.1.59). Catalysed by 3-hydroxyacyl-[acyl-carrier-protein] dehydratase: fabZ.
5. Enoylglutaryl-[acp] methyl ester <=> Glutaryl-[acp] methyl ester. Reaction R10118.
6. Glutaryl-[acp] methyl ester <=> 3-Ketopimeloyl-[acp] methyl ester. Glutaryl-[acp] methyl ester + Malonyl-[acyl-carrier protein] <=> 3-Ketopimeloyl-[acp] methyl ester + CO2 + Acyl-carrier protein (R10119, EC 2.3.1.179). Catalysed by 3-oxoacyl-[acyl-carrier-protein] synthase II: fabF.
7. 3-Ketopimeloyl-[acp] methyl ester <=> 3-Hydroxypimeloyl-[acp] methyl ester. 3-Ketopimeloyl-[acp] methyl ester + NADPH + H+ <=> 3-Hydroxypimeloyl-[acp] methyl ester + NADP+ (R10120, EC 1.1.1.100). Catalysed by 3-oxoacyl-[acyl-carrier protein] reductase: fabG, P6M73_09555.
8. 3-Hydroxypimeloyl-[acp] methyl ester <=> Enoylpimeloyl-[acp] methyl ester. 3-Hydroxypimeloyl-[acp] methyl ester <=> Enoylpimeloyl-[acp] methyl ester + H2O (R10121, EC 4.2.1.59). Catalysed by 3-hydroxyacyl-[acyl-carrier-protein] dehydratase: fabZ.
9. Enoylpimeloyl-[acp] methyl ester <=> Pimeloyl-[acyl-carrier protein] methyl ester. Reaction R10122.
10. Pimeloyl-[acyl-carrier protein] methyl ester <=> Pimeloyl-[acyl-carrier protein]. Reaction R09725.

[Reaction sequence 28 (genes listed for only part of it)]
1. Uroporphyrinogen III <=> Precorrin 2. Reaction R03194.
2. Precorrin 2 <=> Precorrin 3A. S-Adenosyl-L-methionine + Precorrin 2 <=> S-Adenosyl-L-homocysteine + Precorrin 3A + H+ (R03948, EC 2.1.1.130). Catalysed by precorrin-2/cobalt-factor-2 C20-methyltransferase: cobI.
3. Precorrin 3A <=> Precorrin 3B. Reaction R05217.
4. Precorrin 3B <=> Precorrin 4. S-Adenosyl-L-methionine + Precorrin 3B <=> S-Adenosyl-L-homocysteine + Precorrin 4 (R05180, EC 2.1.1.131). Catalysed by precorrin-3B C17-methyltransferase / cobalt-factor III methyltransferase: cobJ.
5. Precorrin 4 <=> Precorrin 5. S-Adenosyl-L-methionine + Precorrin 4 <=> S-Adenosyl-L-homocysteine + Precorrin 5 (R05181, EC 2.1.1.133). Catalysed by precorrin-4/cobalt-precorrin-4 C11-methyltransferase: cobM.
6. Precorrin 5 <=> Precorrin 6X. Reaction R05219.
7. Precorrin 6X <=> Precorrin 6Y. Precorrin 6Y + NADP+ <=> Precorrin 6X + NADPH + H+ (R05150, EC 1.3.1.54). Catalysed by precorrin-6A/cobalt-precorrin-6A reductase: cobK.
8. Precorrin 6Y <=> Precorrin 8X. 2 S-Adenosyl-L-methionine + Precorrin 6Y <=> 2 S-Adenosyl-L-homocysteine + Precorrin 8X + CO2 (R05149, EC 2.1.1.132). Catalysed by precorrin-6B C5,15-methyltransferase / cobalt-precorrin-6B C5,C15-methyltransferase: cbiT.
9. Precorrin 8X <=> Hydrogenobyrinate. Reaction R05177.
10. Hydrogenobyrinate <=> Hydrogenobyrinate a,c diamide. Hydrogenobyrinate + 2 L-Glutamine + 2 ATP + 2 H2O <=> Hydrogenobyrinate a,c diamide + 2 Orthophosphate + 2 L-Glutamate + 2 ADP (R05224, EC 6.3.5.9). Catalysed by cobyrinic acid a,c-diamide synthase: P6M73_15900.
11. Hydrogenobyrinate a,c diamide <=> Cob(II)yrinate a,c diamide. Reaction R05227.

[Reaction sequence 29 (genes listed for only part of it)]
1. Phosphoenolpyruvate + D-Erythrose 4-phosphate <=> 2-Dehydro-3-deoxy-D-arabino-heptonate 7-phosphate. Phosphoenolpyruvate + D-Erythrose 4-phosphate + H2O <=> 2-Dehydro-3-deoxy-D-arabino-heptonate 7-phosphate + Orthophosphate (R01826, EC 2.5.1.54). Catalysed by 3-deoxy-7-phosphoheptulonate synthase: aroF (P6M73_05010).
2. 2-Dehydro-3-deoxy-D-arabino-heptonate 7-phosphate <=> 3-Dehydroquinate. 2-Dehydro-3-deoxy-D-arabino-heptonate 7-phosphate <=> 3-Dehydroquinate + Orthophosphate (R03083, EC 4.2.3.4). Catalysed by 3-dehydroquinate synthase: aroB (P6M73_05015).
3. 3-Dehydroquinate <=> 3-Dehydroshikimate. 3-Dehydroquinate <=> 3-Dehydroshikimate + H2O (R03084, EC 4.2.1.10). Catalysed by 3-dehydroquinate dehydratase II: aroQ (P6M73_05035).
4. 3-Dehydroshikimate <=> Shikimate. Reaction R02413.
5. Shikimate <=> Shikimate 3-phosphate. Reaction R02412.
6. Shikimate 3-phosphate <=> 5-O-(1-Carboxyvinyl)-3-phosphoshikimate. Phosphoenolpyruvate + Shikimate 3-phosphate <=> Orthophosphate + 5-O-(1-Carboxyvinyl)-3-phosphoshikimate (R03460, EC 2.5.1.19). Catalysed by 3-phosphoshikimate 1-carboxyvinyltransferase: aroA (P6M73_05020).
7. 5-O-(1-Carboxyvinyl)-3-phosphoshikimate <=> Chorismate. 5-O-(1-Carboxyvinyl)-3-phosphoshikimate <=> Chorismate + Orthophosphate (R01714, EC 4.2.3.5). Catalysed by chorismate synthase: aroC (P6M73_05025).

[Reaction sequence 30 (genes listed for only part of it)]
1. IMP <=> Xanthosine 5'-phosphate. IMP + NAD+ + H2O <=> Xanthosine 5'-phosphate + NADH + H+ (R01130, EC 1.1.1.205). Catalysed by IMP dehydrogenase: guaB (P6M73_13585).
2. Xanthosine 5'-phosphate <=> GMP. ATP + Xanthosine 5'-phosphate + Ammonia <=> AMP + Diphosphate + GMP (R01230, EC 6.3.5.2). Catalysed by GMP synthase (glutamine-hydrolysing): guaA (P6M73_13580). Alternatively: ATP + Xanthosine 5'-phosphate + L-Glutamine + H2O <=> AMP + Diphosphate + GMP + L-Glutamate (R01231, EC 6.3.5.2). Catalysed by GMP synthase (glutamine-hydrolysing): guaA.
3. GMP <=> GDP. Reaction R00332.
4. GDP <=> GTP. ATP + GDP <=> ADP + GTP (R00330, EC 2.7.4.6). Catalysed by nucleoside-diphosphate kinase: ndk.

[Reaction sequence 31 (genes listed for only part of it)]
1. ADP <=> dADP. Reaction R02017.
2. dADP <=> dATP. ATP + dADP <=> ADP + dATP (R01137, EC 2.7.4.6). Catalysed by nucleoside-diphosphate kinase: ndk.
3. New starting compound: GDP <=> dGDP. Reaction R02019.
4. dGDP <=> dGTP. ATP + dGDP <=> ADP + dGTP (R01857, EC 2.7.4.6). Catalysed by nucleoside-diphosphate kinase: ndk.
5. New starting compound: CDP <=> dCDP. Reaction R02024.
6. dCDP <=> dCTP. ATP + dCDP <=> ADP + dCTP (R02326, EC 2.7.4.6). Catalysed by nucleoside-diphosphate kinase: ndk.
7. New starting compound: UDP <=> dUDP. Reaction R02018.
8. dUDP <=> dUTP. ATP + dUDP <=> ADP + dUTP (R02331, EC 2.7.4.6). Catalysed by nucleoside-diphosphate kinase: ndk.

[Reaction sequence 32 (genes listed for only part of it)]
1. D-Fructose 6-phosphate <=> D-Glucosamine 6-phosphate. L-Glutamine + D-Fructose 6-phosphate <=> L-Glutamate + D-Glucosamine 6-phosphate (R00768, EC 2.6.1.16). Catalysed by glutamine---fructose-6-phosphate transaminase (isomerizing): glmS (P6M73_11535).
2. D-Glucosamine 6-phosphate <=> alpha-D-Glucosamine 1-phosphate. alpha-D-Glucosamine 1-phosphate <=> D-Glucosamine 6-phosphate (R02060, EC 5.4.2.10). Catalysed by phosphoglucosamine mutase: glmM (P6M73_02645).
3. alpha-D-Glucosamine 1-phosphate <=> N-Acetyl-alpha-D-glucosamine 1-phosphate. Reaction R05332.
4. N-Acetyl-alpha-D-glucosamine 1-phosphate <=> UDP-N-acetyl-alpha-D-glucosamine. Reaction R00416.
5. UDP-N-acetyl-alpha-D-glucosamine <=> UDP-N-acetyl-3-(1-carboxyvinyl)-D-glucosamine. Reaction R00660.
6. UDP-N-acetyl-3-(1-carboxyvinyl)-D-glucosamine <=> UDP-N-acetylmuramate. UDP-N-acetylmuramate + NAD+ <=> UDP-N-acetyl-3-(1-carboxyvinyl)-D-glucosamine + NADH + H+ (R03191, EC 1.3.1.98). Catalysed by UDP-N-acetylmuramate dehydrogenase: murB (P6M73_03980). Alternatively: UDP-N-acetylmuramate + NADP+ <=> UDP-N-acetyl-3-(1-carboxyvinyl)-D-glucosamine + NADPH + H+ (R03192, EC 1.3.1.98). Catalysed by UDP-N-acetylmuramate dehydrogenase: murB.

[Reaction sequence 33 (genes listed for only part of it)]
1. UMP <=> UDP. ATP + UMP <=> ADP + UDP (R00158, EC 2.7.4.22). Catalysed by uridylate kinase: pyrH (P6M73_07500).
2. UDP <=> UTP. ATP + UDP <=> ADP + UTP (R00156, EC 2.7.4.6). Catalysed by nucleoside-diphosphate kinase: ndk.
3. UTP <=> CTP. Reaction R00571 or R00573.
4. CTP <=> CDP. ATP + CDP <=> ADP + CTP (R00570, EC 2.7.4.6). Catalysed by nucleoside-diphosphate kinase: ndk.

[Reaction sequence 34 (genes listed for only part of it)]
1. L-Aspartate <=> Iminoaspartate. Reaction R00481 or R07410 or R07407.
2. Iminoaspartate <=> Quinolinate. Quinolinate + 2 H2O + Orthophosphate <=> Iminoaspartate + Glycerone phosphate (R04292, EC 2.5.1.72). Catalysed by quinolinate synthase: nadA (P6M73_02885).
3. Quinolinate <=> Nicotinate D-ribonucleotide. Nicotinate D-ribonucleotide + Diphosphate + CO2 <=> Quinolinate + 5-Phospho-alpha-D-ribose 1-diphosphate (R03348, EC 2.4.2.19). Catalysed by nicotinate-nucleotide pyrophosphorylase (carboxylating): nadC (P6M73_02895).
4. Nicotinate D-ribonucleotide <=> Deamino-NAD+. ATP + Nicotinate D-ribonucleotide <=> Diphosphate + Deamino-NAD+ (R03005, EC 2.7.7.18). Catalysed by nicotinate-nucleotide adenylyltransferase: nadD (P6M73_09730).
5. Deamino-NAD+ <=> NAD+. Reaction R00189 or R00257.

[Reaction sequence 35 (genes listed for only part of it)]
1. L-Aspartate <=> 4-Phospho-L-aspartate. Reaction R00480.
2. 4-Phospho-L-aspartate <=> L-Aspartate 4-semialdehyde. Reaction R02291 (P6M73_03845), as in step 2 of reaction sequence 5.
3. L-Aspartate 4-semialdehyde <=> L-Homoserine. Reaction R01773 or R01775.
4. L-Homoserine <=> O-Phospho-L-homoserine. ATP + L-Homoserine <=> ADP + O-Phospho-L-homoserine (R01771, EC 2.7.1.39). Catalysed by homoserine kinase: P6M73_14725.
5. O-Phospho-L-homoserine <=> L-Threonine. O-Phospho-L-homoserine + H2O <=> L-Threonine + Orthophosphate (R01466, EC 4.2.3.1). Catalysed by threonine synthase: thrC (P6M73_14730).

[Reaction sequence 36 (genes listed for only part of it)]
1. GMP <=> Guanosine. GMP + H2O <=> Guanosine + Orthophosphate (R01227, EC 3.1.3.5). Catalysed by 5'/3'-nucleotidase: surE (P6M73_06630).
2. Guanosine <=> Guanine. Guanosine + Orthophosphate <=> Guanine + alpha-D-Ribose 1-phosphate (R02147, EC 2.4.2.1). Catalysed by purine-nucleoside phosphorylase: deoD (P6M73_09015).
3. Guanine <=> Xanthine. Reaction R01676.
4. Xanthine <=> Urate. Xanthine + NAD+ + H2O <=> Urate + NADH + H+ (R02103, EC 1.17.1.4). Catalysed by xanthine dehydrogenase molybdenum-binding subunit: xdhA (P6M73_16255).

[Reaction sequence 37 (genes listed for only part of it)]
1. 3-Methyl-2-oxobutanoic acid <=> 2-Dehydropantoate. 5,10-Methylenetetrahydrofolate + 3-Methyl-2-oxobutanoic acid + H2O <=> Tetrahydrofolate + 2-Dehydropantoate (R01226, EC 2.1.2.11). Catalysed by 3-methyl-2-oxobutanoate hydroxymethyltransferase: panB (P6M73_02815).
2. 2-Dehydropantoate <=> (R)-Pantoate. Reaction R02472.
3. New starting compound: Spermine <=> 3-Aminopropanal. Reaction R09076.
4. 3-Aminopropanal <=> beta-Alanine. 3-Aminopropanal + NAD+ + H2O <=> beta-Alanine + NADH + H+ (R00904, EC 1.2.1.3). Catalysed by aldehyde dehydrogenase (NAD+): P6M73_10100.
5. (R)-Pantoate + beta-Alanine <=> Pantothenate. ATP + (R)-Pantoate + beta-Alanine <=> AMP + Diphosphate + Pantothenate (R02473, EC 6.3.2.1). Catalysed by pantoate--beta-alanine ligase: panC (P6M73_02820).

[Reaction sequence 38 (genes listed for only part of it)]
1. Tetrahydrofolate <=> 5,10-Methylenetetrahydrofolate. 5,10-Methylenetetrahydrofolate + Glycine + H2O <=> Tetrahydrofolate + L-Serine (R00945, EC 2.1.2.1). Catalysed by glycine hydroxymethyltransferase: glyA (P6M73_07740).
2. 5,10-Methylenetetrahydrofolate <=> 5,10-Methenyltetrahydrofolate. Reaction R01220.
3. 5,10-Methenyltetrahydrofolate <=> 10-Formyltetrahydrofolate. Reaction R01655.
4. 10-Formyltetrahydrofolate <=> Tetrahydrofolate. Tetrahydrofolate + Formate + ATP <=> ADP + Orthophosphate + 10-Formyltetrahydrofolate (R00943, EC 6.3.4.3). Catalysed by formate--tetrahydrofolate ligase: P6M73_14165.

[Reaction sequence 39 (genes listed for only part of it)]
1. D-Glucose 1-phosphate <=> dTDP-glucose. dTTP + D-Glucose 1-phosphate <=> Diphosphate + dTDP-glucose (R02328, EC 2.7.7.24). Catalysed by glucose-1-phosphate thymidylyltransferase: rfbA (P6M73_08180).
2. dTDP-glucose <=> dTDP-4-oxo-6-deoxy-D-glucose. dTDP-glucose <=> dTDP-4-oxo-6-deoxy-D-glucose + H2O (R06513, EC 4.2.1.46). Catalysed by dTDP-glucose 4,6-dehydratase: rfbB (P6M73_08190).
3. dTDP-4-oxo-6-deoxy-D-glucose <=> dTDP-4-dehydro-beta-L-rhamnose. Reaction R06514.
4. dTDP-4-dehydro-beta-L-rhamnose <=> dTDP-L-rhamnose. Reaction R02777.

Name of this pathway: Metabolic pathways - Proteiniclasticum sp. QWL-01
KEGG pathway proq01100
